A KEGG organism pathway
Organism: Mycobacterium avium subsp. paratuberculosis MAP4 (Prokaryotes > Bacteria > Actinomycetota > Mycobacterium)
Derived from the reference map by orthology, which does not show that the pathway is active here.
Only part of this genome's gene assignments is listed here.

## Genes
MAP4_4052: 60 kda chaperonin 2 GroEL2 [K04077; EC 5.6.1.7]
MAP4_4390: 60 kda chaperonin 1 GroEL [K04077; EC 5.6.1.7]
MAP4_1755: molecular chaperone HtpG [K04079]

This pathway is Integrated stress response (ISR) signaling pathway - Mycobacterium avium subsp. paratuberculosis MAP4.
KEGG pathway mao04156
Class: Cellular Processes > Cell growth and death
